One subsystem of Lactobacillus jensenii IM18-1 (Tjmoutinho/Lactobacillus), a genome-scale metabolic model of Lactobacillus jensenii: 12 reactions and 10 genes.
The model file names no subsystems; reactions are grouped by the subsystem or pathway that their identifiers have in BiGG, VMH, KEGG or MetaCyc, so a group may be only a fragment of its pathway.

1. CDP-3,6-dideoxy-D-glucose 2-epimerase, EC 5.1.3.10
   CDPparatose <=> CDPtyvelose  (cytosol)
   Genes: 1434653_._3_._peg_._1710

2. N-Acetyl-D-glucosamine-6-phosphate amidohydrolase, EC 3.5.1.25
   H2O + N-Acetyl-D-glucosamine 6-phosphate <=> Acetate + D-Glucosamine phosphate  (cytosol)
   Genes: 1434653_._3_._peg_._1223

3. D-glucosamine-6-phosphate aminohydrolase (ketol isomerizing), EC 3.5.99.6
   H2O + D-Glucosamine phosphate => NH3 + D-fructose-6-phosphate  (cytosol)
   Genes: 1434653_._3_._peg_._1564

4. D-Glucosamine 1-phosphate 1,6-phosphomutase, EC 5.4.2.10
   D-Glucosamine1-phosphate <=> D-Glucosamine phosphate  (cytosol)
   Genes: 1434653_._3_._peg_._696

5. UDP-N-acetylmuramate:NADP+ oxidoreductase, EC 1.1.1.158, 1.3.1.98
   NADP + UDP-MurNAc <=> NADPH + H+ + UDP-N-acetylglucosamine enolpyruvate  (cytosol)
   Genes: 1434653_._3_._peg_._703

6. Phosphoenolpyruvate:UDP-N-acetyl-D-glucosamine 1-carboxyvinyl-transferase, EC 2.5.1.7
   UDP-N-acetylglucosamine + Phosphoenolpyruvate <=> Phosphate + UDP-N-acetylglucosamine enolpyruvate  (cytosol)
   Genes: 1434653_._3_._peg_._431

7. Acetyl-CoA:D-glucosamine-1-phosphate N-acetyltransferase, EC 2.3.1.157
   Acetyl-CoA + D-Glucosamine1-phosphate => CoA + H+ + N-Acetyl-D-glucosamine1-phosphate  (cytosol)
   Genes: 1434653_._3_._peg_._106 and 1434653_._3_._peg_._106

8. UTP:N-acetyl-alpha-D-glucosamine-1-phosphate uridylyltransferase, EC 2.7.7.23
   UTP + N-Acetyl-D-glucosamine1-phosphate <=> PPi + UDP-N-acetylglucosamine  (cytosol)
   Genes: 1434653_._3_._peg_._106 and 1434653_._3_._peg_._106

9. UDP-N-acetyl-D-glucosamine 2-epimerase, EC 3.2.1.183, 5.1.3.14
   H2O + UDP-N-acetylglucosamine => UDP + N-Acetyl-D-mannosamine  (cytosol)
   Genes: 1434653_._3_._peg_._1710

10. UDP-N-acetyl-D-glucosamine 4-epimerase, EC 5.1.3.2, 5.1.3.7
   UDP-N-acetylglucosamine <=> UDP-N-acetyl-D-galactosamine  (cytosol)
   Genes: 1434653_._3_._peg_._1542 or 1434653_._3_._peg_._1689

11. UDP-N-acetyl-D-glucosamine 2-epimerase, EC 5.1.3.14
   UDP-N-acetylglucosamine <=> UDP-N-acetyl-D-mannosamine  (cytosol)
   Genes: 1434653_._3_._peg_._1710

12. ATP:D-galacturonate 1-phosphotransferase, EC 2.7.1.44
   ATP + D-Galacturonate <=> ADP + H+ + D-Galacturonate 1-phosphate  (cytosol)
   Genes: 1434653_._3_._peg_._1738

Subsystem: Amino sugar and nucleotide sugar metabolism